A KEGG organism pathway
Organism: Nostoc sp. PCC 7524 (Prokaryotes > Bacteria > Cyanobacteriota > Nostoc)
The steps and any description are KEGG's general ones. This genome's genes are matched to them by orthology.

[Genes]
* Nos7524_3756: DNA mismatch repair protein MutS [K03555]
* Nos7524_4068: MutS2 family protein [K07456]
* Nos7524_0396: DNA mismatch repair protein MutL [K03572]
* Nos7524_1003: ATP-dependent DNA helicase PcrA [K03657; EC 5.6.2.4]
* Nos7524_3064: DNA/RNA helicase, superfamily I [K03657; EC 5.6.2.4]
* Nos7524_0254: Exodeoxyribonuclease VII large subunit [K03601; EC 3.1.11.6]
* Nos7524_0253: exonuclease VII small subunit [K03602; EC 3.1.11.6]
* Nos7524_2149: single-stranded DNA-specific exonuclease [K07462; EC 3.1.-.-]
* Nos7524_2167: single-stranded-DNA-specific exonuclease RecJ [K07462; EC 3.1.-.-]
* Nos7524_1380: single stranded DNA-binding protein [K03111]
* Nos7524_2078: DNA-directed DNA polymerase III PolC [K02337; EC 2.7.7.7]
* Nos7524_2850: DNA polymerase III, alpha subunit [K02337; EC 2.7.7.7]
* Nos7524_0002: DNA polymerase III, beta subunit [K02338; EC 2.7.7.7]
* Nos7524_5087: DNA polymerase III, subunit gamma/tau [K02343; EC 2.7.7.7]
* Nos7524_0574: DNA polymerase III, delta subunit [K02340; EC 2.7.7.7]
* Nos7524_4016: DNA polymerase III, gamma/tau subunit [K02341; EC 2.7.7.7]
* Nos7524_2292: DNA ligase, NAD-dependent [K01972; EC 6.5.1.2]
* Nos7524_1504: DNA adenine methylase Dam [K06223; EC 2.1.1.72]
* Nos7524_2712: DNA adenine methylase Dam [K06223; EC 2.1.1.72]
* Nos7524_3118: site-specific DNA methylase [K06223; EC 2.1.1.72]

The pathway described above: Mismatch repair - Nostoc sp. PCC 7524
KEGG pathway nop03430
Class: Genetic Information Processing > Replication and repair
